One subsystem of Path2Models BMID000000141314, a genome-scale metabolic model of Vibrio cholerae serotype O1 (strain M66-2): 7 reactions and 9 genes.
The model assigns no subsystems; reactions are grouped by the KEGG pathway of their KEGG reaction, so a group may be only a fragment of its pathway. Arrows are two-way because the pipeline did not curate directions.

1. (S)-3-Hydroxybutanoyl-CoA hydro-lyase, EC 4.2.1.-, 4.2.1.116, 4.2.1.17, 4.2.1.55
   H2O + crotonoyl-CoA(4-) ⇌ (S)-3-hydroxybutanoyl-CoA(4-)  (intracellular)
   Genes: VCM66_1002 or VCM66_2678

2. (S)-3-Hydroxybutanoyl-CoA:NADP+ oxidoreductase, EC 1.1.1.157, 1.1.1.35
   H(+) + acetoacetyl-CoA(4-) + NADPH ⇌ (S)-3-hydroxybutanoyl-CoA(4-) + NADP(+)  (intracellular)
   Genes: VCM66_1002 or VCM66_2678

3. Acetyl-CoA:acetyl-CoA C-acetyltransferase, EC 2.3.1.16, 2.3.1.9
   CoA + acetoacetyl-CoA(4-) ⇌ 2 acetyl-CoA(4-)  (intracellular)
   Genes: VCM66_A0648

4. Succinyl-CoA:acetyl-CoA C-acyltransferase, EC 2.3.1.-, 2.3.1.16, 2.3.1.174
   CoA + 3-oxoadipyl-CoA(5-) ⇌ acetyl-CoA(4-) + succinyl-CoA(5-)  (intracellular)
   Genes: VCM66_1001 or VCM66_2679

5. acetaldehyde:NAD+ oxidoreductase (CoA-acetylating), EC 1.2.1.10
   H(+) + NADH(2-) + acetyl-CoA(4-) ⇌ CoA + acetaldehyde + NAD(+)  (intracellular)
   Genes: VCM66_1957 or MetaCyc_GJAW_2020_MONOMER

6. benzoate:CoA ligase (AMP-forming), EC 6.2.1.25
   diphosphate(3-) + AMP + benzoyl-CoA ⇌ CoA + benzoate + ATP  (intracellular)

7. 4-carboxymethylbut-3-en-4-olide enol-lactonohydrolase, EC 3.1.1.24
   H2O + 5-oxo-4,5-dihydro-2-furylacetate ⇌ H(+) + 3-oxoadipate  (intracellular)
   Genes: MetaCyc_GJAW_525_MONOMER or MetaCyc_GJAW_1728_MONOMER

Genes: VCM66_1002, VCM66_2678, VCM66_A0648, VCM66_1001, VCM66_2679, VCM66_1957, MetaCyc_GJAW_2020_MONOMER, MetaCyc_GJAW_525_MONOMER, MetaCyc_GJAW_1728_MONOMER

Subsystem: Benzoate degradation